One subsystem of Path2Models BMID000000141100, a genome-scale metabolic model of Dickeya dadantii (strain Ech703): 3 reactions and 2 genes.
The model assigns no subsystems; reactions are grouped by the KEGG pathway of their KEGG reaction, so a group may be only a fragment of its pathway. Arrows are two-way because the pipeline did not curate directions.

1. Digalactosylceramide galactohydrolase, EC 3.2.1.22
   H2O + lactosyl-N-acylsphingosine <-> D-galactosyl-N-acylsphingosine + D-galactopyranose  (intracellular)
   Genes: Dd703_1331

2. R06099, EC 3.2.1.23
   H2O + lactosyl-N-acylsphingosine <-> beta-D-glucosyl-(1<->1)-ceramide + D-galactopyranose  (intracellular)
   Genes: Dd703_1261

3. UDP-galactose:beta-D-glucosyl-(1<->1)-ceramide beta-1,4-galactosyltransferase, EC 2.4.1.274, 2.4.1.275
   H(+) + UDP + lactosyl-N-acylsphingosine <-> beta-D-glucosyl-(1<->1)-ceramide + UDP-alpha-D-galactose  (intracellular)
   Genes: Dd703_1261

Genes: Dd703_1331, Dd703_1261

Subsystem: Sphingolipid metabolism